Lactobacillus fermentum L930BB (Tjmoutinho/Lactobacillus): Pentose phosphate pathway
Organism: Limosilactobacillus fermentum L930BB
14 reactions and 19 genes.
The model file names no subsystems; reactions are grouped by the subsystem or pathway that their identifiers have in BiGG, VMH, KEGG or MetaCyc, so a group may be only a fragment of its pathway.

- ATP + D-Ribose ⇌ ADP + H+ + ribose-5-phosphate in the cytosol. ATP:D-ribose 5-phosphotransferase (EC 2.7.1.15), encoded by 1407052_._3_._peg_._1207 or 1407052_._3_._peg_._1238.
- ATP + ribose-5-phosphate ⇌ AMP + H+ + PRPP in the cytosol. ATP:D-ribose-5-phosphate diphosphotransferase (EC 2.7.6.1), encoded by 1407052_._3_._peg_._1567 or 1407052_._3_._peg_._888.
- Glyceraldehyde3-phosphate + Sedoheptulose7-phosphate ⇌ ribose-5-phosphate + D-Xylulose5-phosphate in the cytosol. Sedoheptulose-7-phosphate:D-glyceraldehyde-3-phosphate glycolaldehyde transferase (EC 2.2.1.1), encoded by 1407052_._3_._peg_._484 or 1407052_._3_._peg_._494.
- Ribose 1-phosphate ⇌ ribose-5-phosphate in the cytosol. D-Ribose 1,5-phosphomutase (EC 5.4.2.2, 5.4.2.7), encoded by 1407052_._3_._peg_._112.
- D-Ribulose5-phosphate ⇌ D-Xylulose5-phosphate in the cytosol. D-Ribulose-5-phosphate 3-epimerase (EC 5.1.3.1), encoded by 1407052_._3_._peg_._1713.
- Phosphate + D-Xylulose5-phosphate → H2O + Glyceraldehyde3-phosphate + Acetylphosphate in the cytosol. D-Xylulose 5-phosphate D-glyceraldehyde-3-phosphate-lyase (adding phosphate; acetyl-phosphate-forming) (EC 4.1.2.22, 4.1.2.9), encoded by 1407052_._3_._peg_._1233.
- Glyceraldehyde3-phosphate + Sedoheptulose7-phosphate ⇌ D-fructose-6-phosphate + D-Erythrose4-phosphate in the cytosol. sedoheptulose-7-phosphate:D-glyceraldehyde-3-phosphate glyceronetransferase (EC 2.2.1.2), encoded by 1407052_._3_._peg_._485.
- ATP + 2-keto-3-deoxygluconate ⇌ ADP + H+ + 2-Keto-3-deoxy-6-phosphogluconate in the cytosol. ATP:2-dehydro-3-deoxy-D-gluconate 6-phosphotransferase (EC 2.7.1.178, 2.7.1.45), encoded by 1407052_._3_._peg_._265 or 1407052_._3_._peg_._267.
- ATP + Glycerate ⇌ ADP + H+ + 2-Phospho-D-glycerate in the cytosol. ATP:(R)-glycerate 2-phosphotransferase (EC 2.7.1.-, 2.7.1.165, 2.7.1.31), encoded by 1407052_._3_._peg_._363.
- ADP + H+ + deoxyribose-5-phosphate ⇌ ATP + Thyminose in the cytosol. Deoxyribokinase (EC 2.7.1.15), encoded by 1407052_._3_._peg_._1207 or 1407052_._3_._peg_._1238.
- ATP + GLCN ⇌ ADP + H+ + 6-Phospho-D-gluconate in the cytosol. ATP:D-Gluconate 6-phosphotransferase (EC 2.7.1.12), encoded by (1407052_._3_._peg_._521 or 1407052_._3_._peg_._705) or (1407052_._3_._peg_._521 or 1407052_._3_._peg_._705).
- NADP + 6-Phospho-D-gluconate → NADPH + CO2 + D-Ribulose5-phosphate in the cytosol. 6-Phospho-D-gluconate:NADP+ 2-oxidoreductase (decarboxylating) (EC 1.1.1.351, 1.1.1.44), encoded by 1407052_._3_._peg_._1946.
- NADP + beta-D-Glucose 6-phosphate ⇌ NADPH + H+ + 6-phospho-D-glucono-1-5-lactone in the cytosol. beta-D-Glucose-6-phosphate:NADP+ 1-oxoreductase (EC 1.1.1.49), encoded by 1407052_._3_._peg_._517.
- H2O + 6-phospho-D-glucono-1-5-lactone → H+ + 6-Phospho-D-gluconate in the cytosol. 6-Phospho-D-glucono-1,5-lactone lactonohydrolase (EC 3.1.1.31), encoded by 1407052_._3_._peg_._1533 or 1407052_._3_._peg_._335.